Lysine metabolism in Saccharomyces cerevisiae S288C
Subsystem of The Consensus Genome-Scale Metabolic Model of Yeast (hongzhonglu/digital_cell_course), a genome-scale metabolic model of Saccharomyces cerevisiae S288C. It holds 8 reactions and 13 genes.

reaction | equation | compartment | EC | gene rule | PMID
r_0018: 2-aminoadipate transaminase | 2-oxoadipic acid + L-glutamate ⇌ 2-oxoglutarate + L-2-aminoadipate | cytoplasm | 2.6.1.39, 2.6.1.57, 2.6.1.7 | YER152C or ARO8 [YGL202W] or BNA3 [YJL060W] | 10714900, 19342587
r_0678: L-aminoadipate-semialdehyde dehydrogenase (NADPH) | ATP + H+ + L-2-aminoadipate + NADPH → AMP + diphosphate + L-allysine + NADP(+) | cytoplasm | 1.2.1.31, 1.2.1.95, 2.7.8.7 | LYS2 [YBR115C] and LYS5 [YGL154C] | 3928261
r_0989: saccharopine dehydrogenase (NADP, L-glutamate forming) | H+ + L-allysine + L-glutamate + NADPH → H2O + L-saccharopine + NADP(+) | cytoplasm | 1.5.1.10 | LYS9 [YNR050C] | 3123231
r_0988: saccharopine dehydrogenase (NAD, L-lysine forming) | H2O + L-saccharopine + NAD → 2-oxoglutarate + H+ + L-lysine + NADH | cytoplasm | 1.5.1.7 | LYS1 [YIR034C] | 3928261
r_0027: 2-methylcitrate dehydratase | homocitrate ⇌ but-1-ene-1,2,4-tricarboxylic acid + H2O | mitochondrion | 4.2.1.36 | LYS4 [YDR234W] | 5908136
r_0542: homoacontinate hydratase | but-1-ene-1,2,4-tricarboxylic acid + H2O ⇌ homoisocitrate | mitochondrion | 4.2.1.36 | ACO2 [YJL200C] or LYS4 [YDR234W] | 2507177
r_0545: homoisocitrate dehydrogenase | homoisocitrate + NAD → 2-oxoadipic acid + CO2 + NADH | mitochondrion | 1.1.1.87 | LYS12 [YIL094C] | 10714900
r_4193: S-Adenosyl-L-methionine:histone-L-lysine N6-methyltransferase | S-adenosyl-L-methionine + L-lysine-[histone] ⇌ H+ + S-adenosyl-L-homocysteine + N6-methyl-L-lysine-[histone] | nucleus | 2.1.1.43 | SET1 [YHR119W] or DOT1 [YDR440W] or SET2 [YJL168C] | -